SRR9221957.asm1 (Gibbons-Lab/2021_microbiome_course_data): Fructose and mannose metabolism
Organism: an organism or community that the file does not name
9 reactions and 7 genes.
The model file names no subsystems; reactions are grouped by the subsystem or pathway that their identifiers have in BiGG, VMH, KEGG or MetaCyc, so a group may be only a fragment of its pathway.

- ATP + D-Galactose → ADP + D-Galactose 6-phosphate + H+ in the cytosol. A6PAG, encoded by k79_59_23.
- ATP + Beta D-Galactose → ADP + D-Galactose 6-phosphate + H+ in the cytosol. A6PAG2, encoded by k79_59_23.
- ATP + Beta-D-fructose → ADP + D-Fructose 6-phosphate + H+ in the cytosol. ABFPT2, no gene assigned.
- CTP + D-Fructose 6-phosphate → CDP + D-Fructose 1,6-bisphosphate + H+ in the cytosol. CD6P, encoded by k79_130_11.
- D-Fructose 6-phosphate + ITP → D-Fructose 1,6-bisphosphate + H+ + IDP in the cytosol. ID6P, encoded by k79_130_11.
- D-Fructose 6-phosphate + UTP → D-Fructose 1,6-bisphosphate + H+ + UDP in the cytosol. UTP:D-fructose-6-phosphate 1-phosphotransferase EC:2.7.1.11, encoded by k79_130_11.
- D-Fructose 1-phosphate ⇌ Dihydroxyacetone phosphate + D-Glyceraldehyde in the cytosol. D Fructose 1 phosphate D glyceraldehyde 3 phosphate lyase (EC 4.1.2.13), encoded by k79_30_54 or k79_43_13.
- GTP + H+ + D-Mannose 1-phosphate → GDP-D-mannose + Diphosphate in the cytosol. Mannose 1 phosphate guanylyltransferase (EC 2.7.7.13), encoded by k79_21_16 or k79_22_3.
- Nicotinamide adenine dinucleotide + D-Sorbitol → D-Fructose + H+ + Nicotinamide adenine dinucleotide - reduced in the cytosol. D sorbitol dehydrogenase  D fructose producing (EC 1.1.1.14, 1.1.1.15), encoded by k79_136_11.

Genes: k79_59_23, k79_130_11, k79_30_54, k79_43_13, k79_21_16, k79_22_3, k79_136_11